One subsystem of BbigeminaBOND (maureencarey/paradigm), a genome-scale metabolic model of an organism or community that the file does not name: 10 reactions and 6 genes.
The model file names no subsystems; reactions are grouped by the subsystem or pathway that their identifiers have in BiGG, VMH, KEGG or MetaCyc, so a group may be only a fragment of its pathway.

1. UDP-GlcNAc:dolichyl-pyrophosphoryl-GlcNAc GlcNAc transferase
   PP-Dol(-a1)GlcNAc + UDP-N-acetyl-D-glucosamine => PP-Dol(-a1)GlcNAc(4-b1)GlcNAc + H+ + UDP  (cytoplasm)
   Genes: BBBOND_0104640-t26_1-p1
   MetaNetX MNXR100199

2. Alpha-1,3-mannosyltransferase (doldpglcnacglcnacmanman)
   PP-Dol(-a1)GlcNAc(4-b1)GlcNAc(4-b1)Man + GDP-D-mannose => PP-Dol(-a1)GlcNAc(4-b1)GlcNAc(4-b1)Man(3-a1)Man + GDP + H+  (cytoplasm)
   Genes: BBBOND_0200330-t26_1-p1
   MetaNetX MNXR99777

3. Alpha-1,6-mannosyltransferase (doldpglcnacglcnacman(man)man)
   PP-Dol(-a1)GlcNAc(4-b1)GlcNAc(4-b1)Man(3-a1)Man + GDP-D-mannose => PP-Dol(-a1)GlcNAc(4-b1)GlcNAc(4-b1)Man[(6-a1)Man](3-a1)Man + GDP + H+  (cytoplasm)
   Genes: BBBOND_0200330-t26_1-p1
   MetaNetX MNXR99823

4. Alpha-1,2-mannosyltransferase (doldpglcnacglcnacman(man)manman)
   PP-Dol(-a1)GlcNAc(4-b1)GlcNAc(4-b1)Man[(6-a1)Man](3-a1)Man + GDP-D-mannose => PP-Dol(-a1)GlcNAc(4-b1)GlcNAc(4-b1)Man[(6-a1)Man](3-a1)Man(2-a1)Man + GDP + H+  (cytoplasm)
   Genes: BBBOND_0200330-t26_1-p1
   MetaNetX MNXR99767

5. Alpha-1,2-mannosyltransferase (doldpglcnacglcnacman(man)manmanman)
   PP-Dol(-a1)GlcNAc(4-b1)GlcNAc(4-b1)Man[(6-a1)Man](3-a1)Man(2-a1)Man + GDP-D-mannose => PP-Dol(-a1)GlcNAc(4-b1)GlcNAc(4-b1)Man[(6-a1)Man](3-a1)Man(2-a1)Man(2-a1)Man + GDP + H+  (cytoplasm)
   Genes: BBBOND_0200330-t26_1-p1
   MetaNetX MNXR99771

6. Dolichyl-diphosphooligosaccharide-protein glycotransferase
   Asn X Ser FSLASH Thr l + PP-Dol(-a1)GlcNAc(4-b1)GlcNAc(4-b1)Man[(6-a1)Man[(6-a1)Man(2-a1)Man](3-a1)Man(2-a1)Man](3-a1)Man(2-a1)Man(2-a1)Man(3-a1)Glc(3-a1)Glc(2-a1)Glc => Asn(-b1)GlcNAc(4-b1)GlcNAc(4-b1)Man[(6-a1)Man[(6-a1)Man(2-a1)Man](3-a1)Man(2-a1)Man](3-a1)Man(2-a1)Man(2-a1)Man(3-a1)Glc(3-a1)Glc(2-a1)Glc + Dolichyl diphosphate + 3 H+  (cytoplasm)
   Genes: BBBOND_0212070-t26_1-p1 and BBBOND_0311660-t26_1-p1
   MetaNetX MNXR97690

7. Trans,trans,cis-geranylgeranyl diphosphate synthase, EC 2.5.1.-
   Farnesyl diphosphate + Isopentenyl diphosphate => Diphosphate + Trans,trans,cis-Geranylgeranyl diphosphate  (cytoplasm)
   Genes: BBBOND_0404505-t26_1-p1
   MetaNetX MNXR99666

8. Dolichyl-phosphate beta-D-mannosyltransferase
   Dolichol phosphate C15H27O4P + GDP-D-mannose => Dolichyl phosphate D mannose + GDP  (cytoplasm)
   Genes: BBBOND_0100900-t26_1-p1
   MetaNetX MNXR97728

9. Alpha-1,2-mannosyltransferase (doldpglcnacglcnacman(man(manman)manman)manmanman)
   PP-Dol(-a1)GlcNAc(4-b1)GlcNAc(4-b1)Man[(6-a1)Man[(6-a1)Man](3-a1)Man(2-a1)Man](3-a1)Man(2-a1)Man(2-a1)Man + Dolichyl phosphate D mannose => PP-Dol(-a1)GlcNAc(4-b1)GlcNAc(4-b1)Man[(6-a1)Man[(6-a1)Man(2-a1)Man](3-a1)Man(2-a1)Man](3-a1)Man(2-a1)Man(2-a1)Man + Dolichol phosphate C15H27O4P + H+  (cytoplasm)
   Genes: BBBOND_0200330-t26_1-p1
   MetaNetX MNXR99776

10. Alpha-1,2-mannosyltransferase (doldpglcnacglcnacman(manmanman)manmanman)
   PP-Dol(-a1)GlcNAc(4-b1)GlcNAc(4-b1)Man[(6-a1)Man(3-a1)Man](3-a1)Man(2-a1)Man(2-a1)Man + Dolichyl phosphate D mannose => PP-Dol(-a1)GlcNAc(4-b1)GlcNAc(4-b1)Man[(6-a1)Man(3-a1)Man(2-a1)Man](3-a1)Man(2-a1)Man(2-a1)Man + Dolichol phosphate C15H27O4P + H+  (cytoplasm)
   Genes: BBBOND_0200330-t26_1-p1
   MetaNetX MNXR99775

Genes: BBBOND_0104640-t26_1-p1, BBBOND_0100900-t26_1-p1, BBBOND_0200330-t26_1-p1, BBBOND_0212070-t26_1-p1, BBBOND_0311660-t26_1-p1, BBBOND_0404505-t26_1-p1

Subsystem: N-Glycan biosynthesis